2-Oxocarboxylic acid metabolism - Chlamydia trachomatis E/Bour
KEGG pathway ctrb01210
Organism: Chlamydia trachomatis E/Bour (Prokaryotes > Bacteria > Chlamydiota > Chlamydia)
Projected from a reference pathway through KEGG orthologs, so not all of it need apply to this organism.
Class: Pathway map

## Reactions
* L-Aspartate => 4-Phospho-L-aspartate. ATP + L-Aspartate <=> ADP + 4-Phospho-L-aspartate (R00480, EC 2.7.2.4). Catalysed by aspartate kinase: BOUR_00386.
* 4-Phospho-L-aspartate => L-Aspartate 4-semialdehyde. L-Aspartate 4-semialdehyde + Orthophosphate + NADP+ <=> 4-Phospho-L-aspartate + NADPH + H+ (R02291, EC 1.2.1.11). Catalysed by aspartate-semialdehyde dehydrogenase: BOUR_00387.
* Links 2-Oxoglutarate + L-Phenylalanine and L-Glutamate + Phenylpyruvate. L-Phenylalanine + 2-Oxoglutarate <=> Phenylpyruvate + L-Glutamate (R00694, EC 2.6.1.1). Catalysed by aspartate aminotransferase: BOUR_00679.
* Links 2-Oxoglutarate + L-Tyrosine and L-Glutamate + 3-(4-Hydroxyphenyl)pyruvate. L-Tyrosine + 2-Oxoglutarate <=> 3-(4-Hydroxyphenyl)pyruvate + L-Glutamate (R00734, EC 2.6.1.1). Catalysed by aspartate aminotransferase: BOUR_00679.
* 2-Oxoglutarate => Succinyl-CoA. 2-Oxoglutarate + CoA + NAD+ <=> Succinyl-CoA + CO2 + NADH + H+ (R08549, EC 1.2.1.105). Catalysed by 2-oxoglutarate dehydrogenase E1 component: BOUR_00057; dihydrolipoyl dehydrogenase: BOUR_00594; 2-oxoglutarate dehydrogenase E2 component (dihydrolipoamide succinyltransferase): BOUR_00058, BOUR_00425.
* 2-Oxoadipate => Glutaryl-CoA. 2-Oxoadipate + CoA + NAD+ <=> Glutaryl-CoA + CO2 + NADH + H+ (R01933, EC 1.2.1.-). Catalysed by dihydrolipoyl dehydrogenase: BOUR_00594; 2-oxoglutarate dehydrogenase E2 component (dihydrolipoamide succinyltransferase): BOUR_00058, BOUR_00425.
* Pyruvate => Acetyl-CoA. Pyruvate + CoA + NAD+ <=> Acetyl-CoA + CO2 + NADH + H+ (R00209, EC 1.2.1.104). Catalysed by pyruvate dehydrogenase E1 component subunit alpha: BOUR_00257; pyruvate dehydrogenase E1 component subunit beta: BOUR_00258; dihydrolipoyl dehydrogenase: BOUR_00594; pyruvate dehydrogenase E2 component (dihydrolipoyllysine-residue acetyltransferase): BOUR_00259.
* 3-Methyl-2-oxobutanoic acid => 2-Methylpropanoyl-CoA. 3-Methyl-2-oxobutanoic acid + CoA + NAD+ <=> 2-Methylpropanoyl-CoA + CO2 + NADH + H+ (R01210, EC 1.2.1.25). Catalysed by dihydrolipoyl dehydrogenase: BOUR_00594; 2-oxoisovalerate dehydrogenase E1 component: BOUR_00360.
* (S)-3-Methyl-2-oxopentanoic acid => (S)-2-Methylbutanoyl-CoA. (S)-3-Methyl-2-oxopentanoic acid + CoA + NAD+ <=> (S)-2-Methylbutanoyl-CoA + CO2 + NADH + H+ (R03171, EC 1.2.1.25). Catalysed by dihydrolipoyl dehydrogenase: BOUR_00594; 2-oxoisovalerate dehydrogenase E1 component: BOUR_00360.
* Oxaloacetate <=> L-Aspartate. L-Aspartate + 2-Oxoglutarate <=> Oxaloacetate + L-Glutamate (R00355, EC 2.6.1.1). Catalysed by aspartate aminotransferase: BOUR_00679.
* 4-Methyl-2-oxopentanoate => 3-Methylbutanoyl-CoA. 4-Methyl-2-oxopentanoate + CoA + NAD+ <=> 3-Methylbutanoyl-CoA + CO2 + NADH + H+ (R01651, EC 1.2.1.25). Catalysed by dihydrolipoyl dehydrogenase: BOUR_00594; 2-oxoisovalerate dehydrogenase E1 component: BOUR_00360.

## Modules complete in this genome
* Citrate cycle, second carbon oxidation, 2-oxoglutarate => oxaloacetate (M00011)
* Pyruvate oxidation, pyruvate => acetyl-CoA (M00307)
